AGORA 1.03 Prevotella timonensis CRIS 5C-B1: Folate metabolism
Organism: Prevotella timonensis CRIS 5C-B1
28 reactions and 22 genes.

1. alkaline phosphatase (Dihydroneopterin), EC 3.1.3.1
   7,8-dihydroneopterin 3-triphosphate(4-) + 3 H2O → Dihydroneopterin + 2 H+ + 3 phosphate  (cytosol)
   Genes: g.2933.peg.2273 or g.2933.peg.179 or g.2933.peg.417

2. dihydroneopterin aldolase
   Dihydroneopterin → 2-Amino-4-hydroxy-6-hydroxymethyl-7,8-dihydropteridine + glycolaldehyde  (cytosol)
   Genes: g.2933.peg.231

3. dihydropteroate synthase
   2-Amino-4-hydroxy-6-hydroxymethyl-7,8-dihydropteridine + 4-Aminobenzoate → Dihydropteroate + H2O  (cytosol)
   Genes: g.2933.peg.699

4. dihydrofolate synthase, EC 6.3.2.12, 6.3.2.17
   ATP + Dihydropteroate + L-glutamate(1-) → ADP + 7,8-Dihydrofolate + H+ + phosphate  (cytosol)
   Genes: 679189.3.peg.1247

5. dihydrofolate reductase
   7,8-Dihydrofolate + NADP+ ⇌ Folate + NADPH  (cytosol)
   Genes: g.2933.peg.1911

6. Dihydrofolate Reductase, EC 1.5.1.3
   7,8-Dihydrofolate + H+ + NADPH ⇌ NADP+ + 5,6,7,8-Tetrahydrofolate  (cytosol)
   Genes: 679189.3.peg.2242

7. Folylpolyglutamate Synthetase
   ATP + 4 L-glutamate(1-) + 5,6,7,8-Tetrahydrofolate → pentaglutamyl folate (THF) + ADP + 3 H2O + H+ + phosphate  (cytosol)
   Genes: 679189.3.peg.1247

8. TetrahydrofolateL-glutamate gamma-ligase (ADP-forming), EC 6.3.2.17
   ATP + L-glutamate(1-) + 5,6,7,8-Tetrahydrofolate → ADP + H+ + phosphate + Tetrahydrofolyl-[Glu](2)  (cytosol)
   Genes: (g.2933.peg.749) and (g.2933.peg.749)

9. Formate-Tetrahydrofolate Ligase
   ATP + Formate + 5,6,7,8-Tetrahydrofolate → 10-Formyltetrahydrofolate + ADP + phosphate  (cytosol)
   Genes: g.2933.peg.852

10. Folylpolyglutamate Synthetase (10Fthf)
   10-Formyltetrahydrofolate + ATP + 4 L-glutamate(1-) → 10-formyltetrahydrofolate-[Glu](5) + ADP + 3 H2O + H+ + phosphate  (cytosol)
   Genes: (g.2933.peg.749) and (g.2933.peg.749)

11. Methenyltetrahydrofolate Cyclohydrolase, EC 1.5.1.15, 3.5.4.9
   H2O + 5,10-Methenyltetrahydrofolate ⇌ 10-Formyltetrahydrofolate + H+  (cytosol)
   Genes: ((g.2933.peg.852)) or ((g.2933.peg.1562) and (g.2933.peg.1562))

12. Glutamate formiminotransferase (EC 2.1.2.5) @ Glutamate formyltransferase
   5-Formiminotetrahydrofolate + L-glutamate(1-) ⇌ N-Formimidoyl-L-glutamate + H+ + 5,6,7,8-Tetrahydrofolate  (cytosol)
   Genes: g.2933.peg.1866

13. Glycine Cleavage System, EC 1.4.4.2, 1.8.1.4, 2.1.2.10
   Glycine + NAD+ + 5,6,7,8-Tetrahydrofolate → CO2 + 5,10-Methylenetetrahydrofolate + NADH + Ammonium  (cytosol)
   Genes: g.2933.peg.1206

14. Methylenetetrahydrofolate Dehydrogenase (NADP), EC 1.5.1.5
   5,10-Methylenetetrahydrofolate + NADP+ ⇌ 5,10-Methenyltetrahydrofolate + NADPH  (cytosol)
   Genes: (g.2933.peg.1562) and (g.2933.peg.1562)

15. aminomethyltransferase
   5-formyltetrahydrofolate(2-) + H+ ⇌ H2O + 5,10-Methenyltetrahydrofolate  (cytosol)
   Genes: g.2933.peg.1206

16. Methylenetetrahydrofolate Dehydrogenase (NAD), EC 1.5.1.15
   5,10-Methylenetetrahydrofolate + NAD+ ⇌ 5,10-Methenyltetrahydrofolate + NADH  (cytosol)

17. 5-Methyltetrahydrofolate:NAD+ Oxidoreductase / Ec:1.5.1.20
   5-Methyltetrahydrofolate + NAD+ ⇌ 2 H+ + 5,10-Methylenetetrahydrofolate + NADH  (cytosol)
   Genes: unknown gene

18. 2-amino-4-hydroxy-6-hydroxymethyldihydropteridine diphosphokinase
   2-Amino-4-hydroxy-6-hydroxymethyl-7,8-dihydropteridine + ATP → 2-Amino-4-hydroxy-6-hydroxymethyl-7,8-dihydropteridine diphosphate + AMP + H+  (cytosol)
   Genes: g.2933.peg.1079 or g.2933.peg.1083

19. dihydropteroate synthase, EC 2.5.1.15
   2-Amino-4-hydroxy-6-hydroxymethyl-7,8-dihydropteridine diphosphate + 4-Aminobenzoate → Dihydropteroate + Diphosphate  (cytosol)
   Genes: g.2933.peg.699

20. dihydroneopterin aldolase
   Dihydroneopterin → 6-hydroxymethyl dihydropterin + glycolaldehyde  (cytosol)
   Genes: 679189.3.peg.1333

21. 6-hydroxymethyl-dihydropterin pyrophosphokinase, EC 2.7.6.3
   6-hydroxymethyl dihydropterin + ATP → 6-hydroxymethyl-dihydropterin pyrophosphate + AMP + H+  (cytosol)
   Genes: 679189.3.peg.193 or 679189.3.peg.640

22. dihydropteroate synthase, EC 2.5.1.15
   4-Aminobenzoate + 6-hydroxymethyl-dihydropterin pyrophosphate → Dihydropteroate + Diphosphate  (cytosol)
   Genes: 679189.3.peg.1299

23. Meso-diaminopimelate D-dehydrogenase
   meso-2,6-Diaminoheptanedioate + H2O + NADP+ ⇌ H+ + L-2-Amino-6-oxopimelate + NADPH + Ammonium  (cytosol)
   Genes: g.2933.peg.2279

24. 5-Formethyltetrahydrofolate Cyclo-Ligase, EC 6.3.3.2
   5-formyltetrahydrofolate(2-) + ATP → ADP + 5,10-Methenyltetrahydrofolate + phosphate  (cytosol)
   Genes: g.2933.peg.1829

25. GTP 7, 8-8, 9-Dihydrolase, EC 3.5.4.16
   GTP + H2O → Formamidopyrimidine nucleoside triphosphate  (cytosol)
   Genes: g.2933.peg.1210

26. Formamidopyrimidine Nucleoside Triphosphate 7, 8-8, 9-Dihydrolase, EC 3.5.4.16
   Formamidopyrimidine nucleoside triphosphate + H2O → 2,5-Diaminopyrimidine nucleoside triphosphate + Formate + H+  (cytosol)
   Genes: g.2933.peg.1210

27. GTP 7, 8-8, 9-Dihydrolase, EC 3.5.4.16
   2,5-Diaminopyrimidine nucleoside triphosphate → 2,5-Diamino-6-(5-triphosphoryl-3,4-trihydroxy-2-oxopentyl)- amino-4-oxopyrimidine  (cytosol)
   Genes: g.2933.peg.1210

28. 2-Amino-4-Hydroxy-6- (Erythro-1, 2, 3-Trihydroxypropyl) Dihydropteridine Triphosphate 7, 8-8, 9-Dihydrolase, EC 3.5.4.16
   7,8-dihydroneopterin 3-triphosphate(4-) + H2O → 2,5-Diamino-6-(5-triphosphoryl-3,4-trihydroxy-2-oxopentyl)- amino-4-oxopyrimidine  (cytosol)
   Genes: g.2933.peg.1210

Genes: g.2933.peg.2273, g.2933.peg.179, g.2933.peg.417, g.2933.peg.2279, g.2933.peg.1911, 679189.3.peg.2242, 679189.3.peg.1247, g.2933.peg.231, 679189.3.peg.1333, g.2933.peg.699, 679189.3.peg.1299, g.2933.peg.1206, g.2933.peg.749, g.2933.peg.1829, g.2933.peg.852, g.2933.peg.1866, g.2933.peg.1079, g.2933.peg.1083, 679189.3.peg.193, 679189.3.peg.640, g.2933.peg.1562, g.2933.peg.1210